Glucosinolate biosynthesis in Phascolarctobacterium faecium
Subsystem of 33025.13 (emmamglass/ProbioticsAndWomensHealth), a genome-scale metabolic model of Phascolarctobacterium faecium. It holds 6 reactions and 2 genes.
The model file names no subsystems; reactions are grouped by the subsystem or pathway that their identifiers have in BiGG, VMH, KEGG or MetaCyc, so a group may be only a fragment of its pathway.
The model names genes by KEGG entries, such as pfac:PFJ30894_00991. These are probably homologs, not this organism's own genes.

1. 2-(2'-methylthio)ethylmalate hydroxymutase, EC 5.4.4.-
   2-(2'-Methylthio)ethylmalate ⇌ 3-(2'-Methylthio)ethylmalate  (cytosol)
   Genes: pfac:PFJ30894_00991 or amt:Amet_2963

2. 2-(3'-methylthio)heptylmalate hydroxymutase, EC 5.4.4.-
   2-(7'-Methylthio)heptylmalate ⇌ 3-(7'-Methylthio)heptylmalate  (cytosol)
   Genes: pfac:PFJ30894_00991 or amt:Amet_2963

3. 2-(3'-methylthio)butylmalate hydroxymutase, EC 5.4.4.-
   2-(4'-Methylthio)butylmalate ⇌ 3-(4'-Methylthio)butylmalate  (cytosol)
   Genes: pfac:PFJ30894_00991 or amt:Amet_2963

4. 2-(3'-methylthio)pentylmalate hydroxymutase, EC 5.4.4.-
   2-(5'-Methylthio)pentylmalate ⇌ 3-(5'-Methylthio)pentylmalate  (cytosol)
   Genes: pfac:PFJ30894_00991 or amt:Amet_2963

5. 2-(3'-methylthio)hexylmalate hydroxymutase, EC 5.4.4.-
   2-(6'-Methylthio)hexylmalate ⇌ 3-(6'-Methylthio)hexylmalate  (cytosol)
   Genes: pfac:PFJ30894_00991 or amt:Amet_2963

6. 2-(3'-methylthio)propylmalate hydroxymutase, EC 5.4.4.-
   2-(3'-Methylthio)propylmalate ⇌ 3-(3'-Methylthio)propylmalate  (cytosol)
   Genes: pfac:PFJ30894_00991 or amt:Amet_2963